One subsystem of KBase model GCF_000069945.1, a genome-scale metabolic model of Corynebacterium urealyticum DSM 7109: 24 reactions and 26 genes.
The model file names no subsystems; reactions are grouped by the subsystem or pathway that their identifiers have in BiGG, VMH, KEGG or MetaCyc, so a group may be only a fragment of its pathway.

- PRPP + Orotate -> PPi + H+ + Orotidylic acid in the cytosol. Orotidine-5'-phosphate:diphosphate phospho-alpha-D-ribosyl-transferase (EC 2.4.2.10), encoded by CU_RS08970.
- H+ + Orotidylic acid -> CO2 + UMP in the cytosol. orotidine-5'-phosphate carboxy-lyase (UMP-forming) (EC 4.1.1.23), encoded by CU_RS04895.
- ATP + H+ + UMP -> ADP + UDP in the cytosol. ATP:UMP phosphotransferase (EC 2.7.4.14, 2.7.4.22, 2.7.4.4), no gene assigned.
- H2O + S-Dihydroorotate <-> H+ + N-Carbamoyl-L-aspartate in the cytosol. (S)-Dihydroorotate amidohydrolase (EC 3.5.2.3), encoded by CU_RS04880.
- H2O + 2 ATP + L-Glutamine + H2CO3 -> 2 ADP + Phosphate + L-Glutamate + 2 H+ + Carbamoylphosphate in the cytosol. hydrogen-carbonate:L-glutamine amido-ligase (ADP-forming, carbamate-phosphorylating) (EC 6.3.5.5), encoded by CU_RS04890 and CU_RS04885.
- L-Aspartate + Carbamoylphosphate -> Phosphate + H+ + N-Carbamoyl-L-aspartate in the cytosol. Carbamoyl-phosphate:L-aspartate carbamoyltransferase (EC 2.1.3.2), encoded by CU_RS04875.
- Phosphate + Deoxyuridine <-> Uracil + deoxyribose-1-phosphate in the cytosol. deoxyuridine:orthophosphate 2-deoxy-D-ribosyltransferase (EC 2.4.2.1, 2.4.2.23, 2.4.2.3), encoded by CU_RS02205.
- Uracil + ribose-5-phosphate -> H2O + Pseudouridine 5'-phosphate in the cytosol. uracil hydro-lyase (adding D-ribose 5-phosphate;pseudouridine-5'-phosphate-forming) (EC 3.2.-.-, 4.2.1.70), encoded by (CU_RS01830 and CU_RS04295) or (CU_RS00580 and CU_RS05475 and CU_RS01275 and CU_RS06005).
- Uracil + PRPP -> PPi + H+ + UMP in the cytosol. UMP:diphosphate phospho-alpha-D-ribosyltransferase (EC 2.4.2.9), encoded by CU_RS02195 and CU_RS04870.
- ATP + UDP <-> ADP + UTP in the cytosol. ATP:UDP phosphotransferase (EC 2.7.4.6), encoded by CU_RS06905.
- UTP + trdrd -> H2O + dUTP + trdox in the cytosol. 2'-Deoxyuridine 5'-triphosphate:oxydized-thioredoxin 2'-oxidoreductase (EC 1.17.4.2), encoded by CU_RS01540.
- ATP + dUDP <-> ADP + dUTP in the cytosol. ATP:dUDP phosphotransferase (EC 2.7.4.6), encoded by CU_RS06905.
- H2O + dUTP -> PPi + 2 H+ + dUMP in the cytosol. dUTP nucleotidohydrolase (EC 3.6.1.19, 3.6.1.23), encoded by CU_RS04545.
- 5-10-Methylenetetrahydrofolate + dUMP -> dTMP + Dihydrofolate in the cytosol. 5,10-Methylenetetrahydrofolate:dUMP C-methyltransferase (EC 2.1.1.45), encoded by CU_RS07660.
- ATP + H+ + dTMP <-> ADP + dTDP in the cytosol. ATP:dTMP phosphotransferase (EC 2.7.4.12, 2.7.4.13, 2.7.4.9), encoded by CU_RS02390.
- ATP + dTDP <-> ADP + TTP in the cytosol. ATP:dTDP phosphotransferase (EC 2.7.4.6), encoded by CU_RS06905.
- NADPH + H+ + trdox <-> NADP + trdrd in the cytosol. NADPH:oxidized-thioredoxin oxidoreductase (EC 1.6.4.5, 1.8.1.9), encoded by CU_RS10080.
- CTP + trdrd -> H2O + dCTP + trdox in the cytosol. 2'-Deoxyuridine 5'-triphosphate:oxydized-thioredoxin 2'-oxidoreductase (EC 1.17.4.2), encoded by CU_RS01540.
- ATP + dCDP <-> ADP + dCTP in the cytosol. ATP:dCDP phosphotransferase (EC 2.7.4.6), encoded by CU_RS06905.
- CDP + trdrd -> H2O + dCDP + trdox in the cytosol. 2'-Deoxycytidine diphosphate:oxidized-thioredoxin 2'-oxidoreductase (EC 1.17.4.1), encoded by CU_RS00665 and CU_RS07480 and CU_RS00670 and CU_RS07465 and CU_RS07475.
- UDP + trdrd -> H2O + dUDP + trdox in the cytosol. 2'-Deoxyuridine 5'-diphosphate:oxidized-thioredoxin 2'-oxidoreductase (EC 1.17.4.1), encoded by CU_RS00665 and CU_RS07480 and CU_RS00670 and CU_RS07465 and CU_RS07475.
- H2O + ATP + L-Glutamine + UTP -> ADP + Phosphate + L-Glutamate + CTP + 2 H+ in the cytosol. UTP:L-glutamine amido-ligase (ADP-forming) (EC 6.3.4.2), no gene assigned.
- ATP + CDP <-> ADP + CTP in the cytosol. ATP:CDP phosphotransferase (EC 2.7.4.6), encoded by CU_RS06905.
- ATP + CMP + H+ -> ADP + CDP in the cytosol. ATP:CMP phosphotransferase (EC 2.7.4.14, 2.7.4.25), no gene assigned.

Genes: CU_RS06905, CU_RS01540, CU_RS04895, CU_RS08970, CU_RS04880, CU_RS01830, CU_RS04295, CU_RS00580, CU_RS05475, CU_RS01275, CU_RS06005, CU_RS02195, CU_RS04870, CU_RS04875, CU_RS04890, CU_RS04885, CU_RS00665, CU_RS07480, CU_RS00670, CU_RS07465, CU_RS07475, CU_RS02205, CU_RS04545, CU_RS02390, CU_RS10080, CU_RS07660

Subsystem: Pyrimidine metabolism